# Hexuronide and Hexuronate Degradation (SMP0439131)

Organism: Escherichia sp. 1_1_43
Category: Metabolite Pathway / Metabolic
Propagated by homology from SMP0000854

## Summary
Beta-D-glucuronosides, D-glucuronate and D-fructuronate can be used as a source of carbon for E.coli. They are imported into E.coli's periplasmic space by membrane-associated protein (UidC/gusC), and are further imported into cytoplasm by hydrogen symporter. Beta-glucuronides undergoes hydrolysis by beta-D-glucuronidase to form D-glucuronate. D-glucuronate is isomerized by D-glucuronate isomerase to form D-fructuronate. D-fructuronate is further reduced to D-mannonate by D-mannonate oxidoreductase. D-mannonate dehydratase dehydrated to yield 2-dehydro-3-deoxy-D-gluconate. At this point, a common enzyme, 2-keto-3-deoxygluconokinase, phosphorylates 2-dehydro-3-deoxy-D-gluconate to yield 2-dehydro-3-deoxy-D-gluconate-6-phosphate. This product is then process by KHG/KDPG aldolase which in turn produces D-Glyceraldehyde 3-phosphate and Pyruvic Acid which then go into their respective sub pathways: glycolysis and pyruvate dehydrogenase. The pathway can also start from 3 other points: a hydrogen ion symporter (gluconate/fructuronate transporter GntP) of D-fructuronate, a hydrogen ion symporter (Hexuronate transporter) of aldehydo-D-galacturonate that spontaneously turns into D-tagaturonate. This compound can also be obtained by the reaction of aldehydo-L-galactonate with a NAD dependent l-galactonate oxidoreductase resulting in the release of NADH, hydrogen ion. Tagaturonate then undergoes an NADH-dependent reduction to D-altronate through an altronate oxidoreductase. D-altronate undergoes dehydration to yield 2-dehydro-3-deoxy-D-gluconate, the third and last point where the reaction can start from a hydrogen symporter of a 2-dehydro-3-deoy-D-gluconate.